Flagellar assembly - Bacillus cereus FT9
KEGG pathway bcef02040
Organism: Bacillus cereus FT9 (Prokaryotes > Bacteria > Bacilli > Bacillus)
Derived from the reference map by orthology, which does not show that the pathway is active here.
Class: Cellular Processes > Cell motility

Genes:
* BcrFT9_01388: Flagellar hook-basal body complex protein FliE [K02408]
* BcrFT9_01389: Flagellar M-ring protein FliF [K02409]
* BcrFT9_01390: Flagellar motor switch protein FliG [K02410]
* BcrFT9_01391: Flagellar assembly protein FliH [K02411]
* BcrFT9_01392: Flagellum-specific ATP synthase FliI [K02412; EC 7.4.2.8]
* BcrFT9_01400: Flagellar motor switch protein FliM [K02416]
* BcrFT9_01401: Flagellar motor switch protein FliN [K02417]
* BcrFT9_01375: Flagellar motor switch protein FliN [K02417]
* BcrFT9_01403: flagellar biosynthesis protein FliP [K02419]
* BcrFT9_01404: flagellar biosynthesis protein FliQ [K02420]
* BcrFT9_01405: Flagellar biosynthesis protein FliR [K02421]
* BcrFT9_01406: flagellar biosynthesis protein FlhB [K02401]
* BcrFT9_01387: Flagellar basal-body rod protein FlgC [K02388]
* BcrFT9_01381: Flagellar hook-associated protein FlgK [K02396]
* BcrFT9_01382: Flagellar hook-associated protein FlgL [K02397]
* BcrFT9_01398: flagellin [K02406]
* BcrFT9_01397: flagellin [K02406]
* BcrFT9_01383: flagellar capping protein [K02407]
* BcrFT9_01385: Flagellar biosynthesis protein FliS [K02422]
* motA (BcrFT9_01372): Chemotaxis protein MotA [K02556]
* BcrFT9_03574: Flagellar motor rotation protein MotA [K02556]
* BcrFT9_00781: amino acid ABC transporter, amino acid-binding protein [K02424]
* BcrFT9_03373: RNA polymerase sigma factor RpoD [K03086]
* BcrFT9_04118: RNA polymerase factor sigma-54 [K03092]
